# Metabolic pathways - Acinetobacter sp. BHS4 (part 1 of 8)
KEGG pathway acie01100
Organism: Acinetobacter sp. BHS4 (Prokaryotes > Bacteria > other Gammaproteobacteria > Acinetobacter)
Projected from a reference pathway through KEGG orthologs, so not all of it need apply to this organism.
Class: Pathway map

## Fatty acid biosynthesis, elongation (module M00083, complete in this genome)
1) Acetyl-[acyl-carrier protein] + Malonyl-[acyl-carrier protein] <=> Acetoacetyl-[acp]. Acetyl-[acyl-carrier protein] + Malonyl-[acyl-carrier protein] <=> Acetoacetyl-[acp] + CO2 + Acyl-carrier protein (R04355, EC 2.3.1.179, 2.3.1.41). Catalysed by 3-oxoacyl-[acyl-carrier-protein] synthase I: KIP84_14240, KIP84_15960; 3-oxoacyl-[acyl-carrier-protein] synthase II: KIP84_15945.
2) Acetoacetyl-[acp] <=> (3R)-3-Hydroxybutanoyl-[acyl-carrier protein]. (3R)-3-Hydroxybutanoyl-[acyl-carrier protein] + NADP+ <=> Acetoacetyl-[acp] + NADPH + H+ (R04533, EC 1.1.1.100). Catalysed by 3-oxoacyl-[acyl-carrier protein] reductase: KIP84_07070, KIP84_08100, KIP84_10430, fabG (KIP84_14455), KIP84_15950.
3) (3R)-3-Hydroxybutanoyl-[acyl-carrier protein] <=> But-2-enoyl-[acyl-carrier protein]. (3R)-3-Hydroxybutanoyl-[acyl-carrier protein] <=> But-2-enoyl-[acyl-carrier protein] + H2O (R04428, EC 4.2.1.59). Catalysed by 3-hydroxyacyl-[acyl-carrier-protein] dehydratase: fabZ (KIP84_07530).
4) But-2-enoyl-[acyl-carrier protein] <=> Butyryl-[acp]. Butyryl-[acp] + NAD+ <=> But-2-enoyl-[acyl-carrier protein] + NADH + H+ (R04429, EC 1.3.1.9). Catalysed by enoyl-[acyl-carrier protein] reductase I: KIP84_15900. Alternatively: Butyryl-[acp] + NADP+ <=> But-2-enoyl-[acyl-carrier protein] + NADPH + H+ (R04430, EC 1.3.1.10). Catalysed by enoyl-[acyl-carrier protein] reductase I: KIP84_15900.
5) Butyryl-[acp] + Malonyl-[acyl-carrier protein] <=> 3-Oxohexanoyl-[acp]. Butyryl-[acp] + Malonyl-[acyl-carrier protein] <=> 3-Oxohexanoyl-[acp] + CO2 + Acyl-carrier protein (R04952, EC 2.3.1.179, 2.3.1.41). Catalysed by 3-oxoacyl-[acyl-carrier-protein] synthase I: KIP84_14240, KIP84_15960; 3-oxoacyl-[acyl-carrier-protein] synthase II: KIP84_15945.
6) 3-Oxohexanoyl-[acp] <=> (3R)-3-Hydroxyhexanoyl-[acyl-carrier protein]. (3R)-3-Hydroxyhexanoyl-[acyl-carrier protein] + NADP+ <=> 3-Oxohexanoyl-[acp] + NADPH + H+ (R04953, EC 1.1.1.100). Catalysed by 3-oxoacyl-[acyl-carrier protein] reductase: KIP84_07070, KIP84_08100, KIP84_10430, fabG, KIP84_15950.
7) (3R)-3-Hydroxyhexanoyl-[acyl-carrier protein] <=> trans-Hex-2-enoyl-[acp]. (3R)-3-Hydroxyhexanoyl-[acyl-carrier protein] <=> trans-Hex-2-enoyl-[acp] + H2O (R04954, EC 4.2.1.59). Catalysed by 3-hydroxyacyl-[acyl-carrier-protein] dehydratase: fabZ.
8) trans-Hex-2-enoyl-[acp] <=> Hexanoyl-[acp]. Hexanoyl-[acp] + NAD+ <=> trans-Hex-2-enoyl-[acp] + NADH + H+ (R04955, EC 1.3.1.9). Catalysed by enoyl-[acyl-carrier protein] reductase I: KIP84_15900. Alternatively: Hexanoyl-[acp] + NADP+ <=> trans-Hex-2-enoyl-[acp] + NADPH + H+ (R04956, EC 1.3.1.10). Catalysed by enoyl-[acyl-carrier protein] reductase I: KIP84_15900.
9) Hexanoyl-[acp] + Malonyl-[acyl-carrier protein] <=> 3-Oxooctanoyl-[acp]. Hexanoyl-[acp] + Malonyl-[acyl-carrier protein] <=> 3-Oxooctanoyl-[acp] + CO2 + Acyl-carrier protein (R04957, EC 2.3.1.179, 2.3.1.41). Catalysed by 3-oxoacyl-[acyl-carrier-protein] synthase I: KIP84_14240, KIP84_15960; 3-oxoacyl-[acyl-carrier-protein] synthase II: KIP84_15945.
10) 3-Oxooctanoyl-[acp] <=> (3R)-3-Hydroxyoctanoyl-[acyl-carrier protein]. (3R)-3-Hydroxyoctanoyl-[acyl-carrier protein] + NADP+ <=> 3-Oxooctanoyl-[acp] + NADPH + H+ (R04536, EC 1.1.1.100). Catalysed by 3-oxoacyl-[acyl-carrier protein] reductase: KIP84_07070, KIP84_08100, KIP84_10430, fabG, KIP84_15950.
11) (3R)-3-Hydroxyoctanoyl-[acyl-carrier protein] <=> trans-Oct-2-enoyl-[acp]. (3R)-3-Hydroxyoctanoyl-[acyl-carrier protein] <=> trans-Oct-2-enoyl-[acp] + H2O (R04537, EC 4.2.1.59). Catalysed by 3-hydroxyacyl-[acyl-carrier-protein] dehydratase: fabZ.
12) trans-Oct-2-enoyl-[acp] <=> Octanoyl-[acp]. Octanoyl-[acp] + NAD+ <=> trans-Oct-2-enoyl-[acp] + NADH + H+ (R04958, EC 1.3.1.9). Catalysed by enoyl-[acyl-carrier protein] reductase I: KIP84_15900. Alternatively: Octanoyl-[acp] + NADP+ <=> trans-Oct-2-enoyl-[acp] + NADPH + H+ (R04959, EC 1.3.1.10). Catalysed by enoyl-[acyl-carrier protein] reductase I: KIP84_15900.
13) Octanoyl-[acp] + Malonyl-[acyl-carrier protein] <=> 3-Oxodecanoyl-[acp]. Octanoyl-[acp] + Malonyl-[acyl-carrier protein] <=> 3-Oxodecanoyl-[acp] + CO2 + Acyl-carrier protein (R04960, EC 2.3.1.179, 2.3.1.41). Catalysed by 3-oxoacyl-[acyl-carrier-protein] synthase I: KIP84_14240, KIP84_15960; 3-oxoacyl-[acyl-carrier-protein] synthase II: KIP84_15945.
14) 3-Oxodecanoyl-[acp] <=> (3R)-3-Hydroxydecanoyl-[acyl-carrier protein]. (3R)-3-Hydroxydecanoyl-[acyl-carrier protein] + NADP+ <=> 3-Oxodecanoyl-[acp] + NADPH (R04534, EC 1.1.1.100). Catalysed by 3-oxoacyl-[acyl-carrier protein] reductase: KIP84_07070, KIP84_08100, KIP84_10430, fabG, KIP84_15950.
15) (3R)-3-Hydroxydecanoyl-[acyl-carrier protein] <=> trans-Dec-2-enoyl-[acp]. (3R)-3-Hydroxydecanoyl-[acyl-carrier protein] <=> trans-Dec-2-enoyl-[acp] + H2O (R04535, EC 4.2.1.59). Catalysed by 3-hydroxyacyl-[acyl-carrier-protein] dehydratase: fabZ.
16) trans-Dec-2-enoyl-[acp] <=> Decanoyl-[acp]. Decanoyl-[acp] + NAD+ <=> trans-Dec-2-enoyl-[acp] + NADH + H+ (R04961, EC 1.3.1.9). Catalysed by enoyl-[acyl-carrier protein] reductase I: KIP84_15900. Alternatively: Decanoyl-[acp] + NADP+ <=> trans-Dec-2-enoyl-[acp] + NADPH + H+ (R04962, EC 1.3.1.10). Catalysed by enoyl-[acyl-carrier protein] reductase I: KIP84_15900.
17) Decanoyl-[acp] + Malonyl-[acyl-carrier protein] <=> 3-Oxododecanoyl-[acp]. Decanoyl-[acp] + Malonyl-[acyl-carrier protein] <=> 3-Oxododecanoyl-[acp] + CO2 + Acyl-carrier protein (R04963, EC 2.3.1.179, 2.3.1.41). Catalysed by 3-oxoacyl-[acyl-carrier-protein] synthase I: KIP84_14240, KIP84_15960; 3-oxoacyl-[acyl-carrier-protein] synthase II: KIP84_15945.
18) 3-Oxododecanoyl-[acp] <=> (3R)-3-Hydroxydodecanoyl-[acyl-carrier protein]. (3R)-3-Hydroxydodecanoyl-[acyl-carrier protein] + NADP+ <=> 3-Oxododecanoyl-[acp] + NADPH + H+ (R04964, EC 1.1.1.100). Catalysed by 3-oxoacyl-[acyl-carrier protein] reductase: KIP84_07070, KIP84_08100, KIP84_10430, fabG, KIP84_15950.
19) (3R)-3-Hydroxydodecanoyl-[acyl-carrier protein] <=> trans-Dodec-2-enoyl-[acp]. (3R)-3-Hydroxydodecanoyl-[acyl-carrier protein] <=> trans-Dodec-2-enoyl-[acp] + H2O (R04965, EC 4.2.1.59). Catalysed by 3-hydroxyacyl-[acyl-carrier-protein] dehydratase: fabZ.
20) trans-Dodec-2-enoyl-[acp] <=> Dodecanoyl-[acyl-carrier protein]. Dodecanoyl-[acyl-carrier protein] + NAD+ <=> trans-Dodec-2-enoyl-[acp] + NADH + H+ (R04724, EC 1.3.1.9). Catalysed by enoyl-[acyl-carrier protein] reductase I: KIP84_15900. Alternatively: Dodecanoyl-[acyl-carrier protein] + NADP+ <=> trans-Dodec-2-enoyl-[acp] + NADPH + H+ (R04725, EC 1.3.1.10). Catalysed by enoyl-[acyl-carrier protein] reductase I: KIP84_15900.
21) Dodecanoyl-[acyl-carrier protein] + Malonyl-[acyl-carrier protein] <=> 3-Oxotetradecanoyl-[acp]. Dodecanoyl-[acyl-carrier protein] + Malonyl-[acyl-carrier protein] <=> 3-Oxotetradecanoyl-[acp] + CO2 + Acyl-carrier protein (R04726, EC 2.3.1.179, 2.3.1.41). Catalysed by 3-oxoacyl-[acyl-carrier-protein] synthase I: KIP84_14240, KIP84_15960; 3-oxoacyl-[acyl-carrier-protein] synthase II: KIP84_15945.
22) 3-Oxotetradecanoyl-[acp] <=> (3R)-3-Hydroxytetradecanoyl-[acyl-carrier protein]. (3R)-3-Hydroxytetradecanoyl-[acyl-carrier protein] + NADP+ <=> 3-Oxotetradecanoyl-[acp] + NADPH + H+ (R04566, EC 1.1.1.100). Catalysed by 3-oxoacyl-[acyl-carrier protein] reductase: KIP84_07070, KIP84_08100, KIP84_10430, fabG, KIP84_15950.
23) (3R)-3-Hydroxytetradecanoyl-[acyl-carrier protein] <=> trans-Tetradec-2-enoyl-[acp]. (3R)-3-Hydroxytetradecanoyl-[acyl-carrier protein] <=> trans-Tetradec-2-enoyl-[acp] + H2O (R04568, EC 4.2.1.59). Catalysed by 3-hydroxyacyl-[acyl-carrier-protein] dehydratase: fabZ.
24) trans-Tetradec-2-enoyl-[acp] <=> Tetradecanoyl-[acp]. Tetradecanoyl-[acp] + NAD+ <=> trans-Tetradec-2-enoyl-[acp] + NADH + H+ (R04966, EC 1.3.1.9). Catalysed by enoyl-[acyl-carrier protein] reductase I: KIP84_15900. Alternatively: Tetradecanoyl-[acp] + NADP+ <=> trans-Tetradec-2-enoyl-[acp] + NADPH + H+ (R04967, EC 1.3.1.10). Catalysed by enoyl-[acyl-carrier protein] reductase I: KIP84_15900.
25) Tetradecanoyl-[acp] + Malonyl-[acyl-carrier protein] <=> 3-Oxohexadecanoyl-[acp]. Tetradecanoyl-[acp] + Malonyl-[acyl-carrier protein] <=> 3-Oxohexadecanoyl-[acp] + CO2 + Acyl-carrier protein (R04968, EC 2.3.1.179, 2.3.1.41). Catalysed by 3-oxoacyl-[acyl-carrier-protein] synthase I: KIP84_14240, KIP84_15960; 3-oxoacyl-[acyl-carrier-protein] synthase II: KIP84_15945.
26) 3-Oxohexadecanoyl-[acp] <=> (3R)-3-Hydroxypalmitoyl-[acyl-carrier protein]. (3R)-3-Hydroxypalmitoyl-[acyl-carrier protein] + NADP+ <=> 3-Oxohexadecanoyl-[acp] + NADPH + H+ (R04543, EC 1.1.1.100). Catalysed by 3-oxoacyl-[acyl-carrier protein] reductase: KIP84_07070, KIP84_08100, KIP84_10430, fabG, KIP84_15950.
27) (3R)-3-Hydroxypalmitoyl-[acyl-carrier protein] <=> trans-Hexadec-2-enoyl-[acp]. (3R)-3-Hydroxypalmitoyl-[acyl-carrier protein] <=> trans-Hexadec-2-enoyl-[acp] + H2O (R04544, EC 4.2.1.59). Catalysed by 3-hydroxyacyl-[acyl-carrier-protein] dehydratase: fabZ.
28) trans-Hexadec-2-enoyl-[acp] <=> Hexadecanoyl-[acp]. Hexadecanoyl-[acp] + NAD+ <=> trans-Hexadec-2-enoyl-[acp] + NADH + H+ (R04969, EC 1.3.1.9). Catalysed by enoyl-[acyl-carrier protein] reductase I: KIP84_15900. Alternatively: Hexadecanoyl-[acp] + NADP+ <=> trans-Hexadec-2-enoyl-[acp] + NADPH + H+ (R04970, EC 1.3.1.10). Catalysed by enoyl-[acyl-carrier protein] reductase I: KIP84_15900.

## beta-Oxidation (module M00087, complete in this genome)
1) Palmitoyl-CoA <=> trans-Hexadec-2-enoyl-CoA. Palmitoyl-CoA + FAD <=> trans-Hexadec-2-enoyl-CoA + FADH2 (R01279, EC 1.3.8.7, 1.3.8.8, 1.3.99.-). Catalysed by acyl-CoA dehydrogenase: KIP84_02565, KIP84_08035, KIP84_09345, KIP84_12915; long-chain-acyl-CoA dehydrogenase: KIP84_02340, KIP84_05880; acyl-CoA dehydrogenase: KIP84_05605.
2) trans-Hexadec-2-enoyl-CoA <=> (S)-3-Hydroxyhexadecanoyl-CoA. (S)-3-Hydroxyhexadecanoyl-CoA <=> trans-Hexadec-2-enoyl-CoA + H2O (R04738, EC 4.2.1.17). Catalysed by enoyl-CoA hydratase: KIP84_10705, KIP84_10915, KIP84_17995; 3-hydroxyacyl-CoA dehydrogenase / enoyl-CoA hydratase / 3-hydroxybutyryl-CoA epimerase: KIP84_03155; 3-hydroxyacyl-CoA dehydrogenase / enoyl-CoA hydratase / 3-hydroxybutyryl-CoA epimerase / enoyl-CoA isomerase: fadB (KIP84_17065).
3) (S)-3-Hydroxyhexadecanoyl-CoA <=> 3-Oxopalmitoyl-CoA. (S)-3-Hydroxyhexadecanoyl-CoA + NAD+ <=> 3-Oxopalmitoyl-CoA + NADH + H+ (R04737, EC 1.1.1.35). Catalysed by 3-hydroxyacyl-CoA dehydrogenase / enoyl-CoA hydratase / 3-hydroxybutyryl-CoA epimerase: KIP84_03155; 3-hydroxyacyl-CoA dehydrogenase / enoyl-CoA hydratase / 3-hydroxybutyryl-CoA epimerase / enoyl-CoA isomerase: fadB.
4) 3-Oxopalmitoyl-CoA <=> Tetradecanoyl-CoA + Acetyl-CoA. Tetradecanoyl-CoA + Acetyl-CoA <=> CoA + 3-Oxopalmitoyl-CoA (R03991, EC 2.3.1.16). Catalysed by acetyl-CoA acyltransferase: fadA (KIP84_17070).
5) Tetradecanoyl-CoA <=> trans-Tetradec-2-enoyl-CoA. Tetradecanoyl-CoA + FAD <=> trans-Tetradec-2-enoyl-CoA + FADH2 (R03990, EC 1.3.8.7, 1.3.8.8, 1.3.99.-). Catalysed by acyl-CoA dehydrogenase: KIP84_02565, KIP84_08035, KIP84_09345, KIP84_12915; long-chain-acyl-CoA dehydrogenase: KIP84_02340, KIP84_05880; acyl-CoA dehydrogenase: KIP84_05605.
6) trans-Tetradec-2-enoyl-CoA <=> (S)-3-Hydroxytetradecanoyl-CoA. (S)-3-Hydroxytetradecanoyl-CoA <=> trans-Tetradec-2-enoyl-CoA + H2O (R04740, EC 4.2.1.17). Catalysed by enoyl-CoA hydratase: KIP84_10705, KIP84_10915, KIP84_17995; 3-hydroxyacyl-CoA dehydrogenase / enoyl-CoA hydratase / 3-hydroxybutyryl-CoA epimerase: KIP84_03155; 3-hydroxyacyl-CoA dehydrogenase / enoyl-CoA hydratase / 3-hydroxybutyryl-CoA epimerase / enoyl-CoA isomerase: fadB.
7) (S)-3-Hydroxytetradecanoyl-CoA <=> 3-Oxotetradecanoyl-CoA. (S)-3-Hydroxytetradecanoyl-CoA + NAD+ <=> 3-Oxotetradecanoyl-CoA + NADH (R04739, EC 1.1.1.35). Catalysed by 3-hydroxyacyl-CoA dehydrogenase / enoyl-CoA hydratase / 3-hydroxybutyryl-CoA epimerase: KIP84_03155; 3-hydroxyacyl-CoA dehydrogenase / enoyl-CoA hydratase / 3-hydroxybutyryl-CoA epimerase / enoyl-CoA isomerase: fadB.
8) 3-Oxotetradecanoyl-CoA <=> Lauroyl-CoA + Acetyl-CoA. Lauroyl-CoA + Acetyl-CoA <=> CoA + 3-Oxotetradecanoyl-CoA (R03858, EC 2.3.1.16). Catalysed by acetyl-CoA acyltransferase: fadA.
9) Lauroyl-CoA <=> 2-trans-Dodecenoyl-CoA. Lauroyl-CoA + FAD <=> 2-trans-Dodecenoyl-CoA + FADH2 (R03857, EC 1.3.8.7, 1.3.8.8, 1.3.99.-). Catalysed by acyl-CoA dehydrogenase: KIP84_02565, KIP84_08035, KIP84_09345, KIP84_12915; long-chain-acyl-CoA dehydrogenase: KIP84_02340, KIP84_05880; acyl-CoA dehydrogenase: KIP84_05605.
10) 2-trans-Dodecenoyl-CoA <=> (S)-3-Hydroxydodecanoyl-CoA. (S)-3-Hydroxydodecanoyl-CoA <=> 2-trans-Dodecenoyl-CoA + H2O (R04170, EC 4.2.1.17). Catalysed by enoyl-CoA hydratase: KIP84_10705, KIP84_10915, KIP84_17995; 3-hydroxyacyl-CoA dehydrogenase / enoyl-CoA hydratase / 3-hydroxybutyryl-CoA epimerase: KIP84_03155; 3-hydroxyacyl-CoA dehydrogenase / enoyl-CoA hydratase / 3-hydroxybutyryl-CoA epimerase / enoyl-CoA isomerase: fadB.
11) (S)-3-Hydroxydodecanoyl-CoA <=> 3-Oxododecanoyl-CoA. (S)-3-Hydroxydodecanoyl-CoA + NAD+ <=> 3-Oxododecanoyl-CoA + NADH + H+ (R04741, EC 1.1.1.35). Catalysed by 3-hydroxyacyl-CoA dehydrogenase / enoyl-CoA hydratase / 3-hydroxybutyryl-CoA epimerase: KIP84_03155; 3-hydroxyacyl-CoA dehydrogenase / enoyl-CoA hydratase / 3-hydroxybutyryl-CoA epimerase / enoyl-CoA isomerase: fadB.
12) 3-Oxododecanoyl-CoA <=> Decanoyl-CoA + Acetyl-CoA. Decanoyl-CoA + Acetyl-CoA <=> CoA + 3-Oxododecanoyl-CoA (R04742, EC 2.3.1.16). Catalysed by acetyl-CoA acyltransferase: fadA.
13) Decanoyl-CoA <=> trans-Dec-2-enoyl-CoA. Decanoyl-CoA + FAD <=> trans-Dec-2-enoyl-CoA + FADH2 (R04754, EC 1.3.8.7, 1.3.8.8, 1.3.99.-). Catalysed by acyl-CoA dehydrogenase: KIP84_02565, KIP84_08035, KIP84_09345, KIP84_12915; long-chain-acyl-CoA dehydrogenase: KIP84_02340, KIP84_05880; acyl-CoA dehydrogenase: KIP84_05605.
14) trans-Dec-2-enoyl-CoA <=> (S)-Hydroxydecanoyl-CoA. (S)-Hydroxydecanoyl-CoA <=> trans-Dec-2-enoyl-CoA + H2O (R04744, EC 4.2.1.17). Catalysed by enoyl-CoA hydratase: KIP84_10705, KIP84_10915, KIP84_17995; 3-hydroxyacyl-CoA dehydrogenase / enoyl-CoA hydratase / 3-hydroxybutyryl-CoA epimerase: KIP84_03155; 3-hydroxyacyl-CoA dehydrogenase / enoyl-CoA hydratase / 3-hydroxybutyryl-CoA epimerase / enoyl-CoA isomerase: fadB.
15) (S)-Hydroxydecanoyl-CoA <=> 3-Oxodecanoyl-CoA. Reaction R04743. No gene is listed for this step.
16) 3-Oxodecanoyl-CoA <=> Octanoyl-CoA + Acetyl-CoA. Octanoyl-CoA + Acetyl-CoA <=> CoA + 3-Oxodecanoyl-CoA (R03778, EC 2.3.1.16). Catalysed by acetyl-CoA acyltransferase: fadA.
17) Octanoyl-CoA <=> trans-Oct-2-enoyl-CoA. Octanoyl-CoA + FAD <=> trans-Oct-2-enoyl-CoA + FADH2 (R03777, EC 1.3.8.7, 1.3.8.8, 1.3.99.-). Catalysed by acyl-CoA dehydrogenase: KIP84_02565, KIP84_08035, KIP84_09345, KIP84_12915; long-chain-acyl-CoA dehydrogenase: KIP84_02340, KIP84_05880; acyl-CoA dehydrogenase: KIP84_05605.
18) trans-Oct-2-enoyl-CoA <=> (S)-3-Hydroxyoctanoyl-CoA. (S)-3-Hydroxyoctanoyl-CoA <=> trans-Oct-2-enoyl-CoA + H2O (R04746, EC 4.2.1.17). Catalysed by enoyl-CoA hydratase: KIP84_10705, KIP84_10915, KIP84_17995; 3-hydroxyacyl-CoA dehydrogenase / enoyl-CoA hydratase / 3-hydroxybutyryl-CoA epimerase: KIP84_03155; 3-hydroxyacyl-CoA dehydrogenase / enoyl-CoA hydratase / 3-hydroxybutyryl-CoA epimerase / enoyl-CoA isomerase: fadB.
19) (S)-3-Hydroxyoctanoyl-CoA <=> 3-Oxooctanoyl-CoA. (S)-3-Hydroxyoctanoyl-CoA + NAD+ <=> 3-Oxooctanoyl-CoA + NADH + H+ (R04745, EC 1.1.1.35). Catalysed by 3-hydroxyacyl-CoA dehydrogenase / enoyl-CoA hydratase / 3-hydroxybutyryl-CoA epimerase: KIP84_03155; 3-hydroxyacyl-CoA dehydrogenase / enoyl-CoA hydratase / 3-hydroxybutyryl-CoA epimerase / enoyl-CoA isomerase: fadB.
20) 3-Oxooctanoyl-CoA <=> Hexanoyl-CoA + Acetyl-CoA. Hexanoyl-CoA + Acetyl-CoA <=> CoA + 3-Oxooctanoyl-CoA (R04747, EC 2.3.1.16). Catalysed by acetyl-CoA acyltransferase: fadA.
21) Hexanoyl-CoA <=> trans-Hex-2-enoyl-CoA. Hexanoyl-CoA + FAD <=> trans-Hex-2-enoyl-CoA + FADH2 (R04751, EC 1.3.8.1, 1.3.8.7, 1.3.8.8, 1.3.99.-). Catalysed by butyryl-CoA dehydrogenase: KIP84_18000; acyl-CoA dehydrogenase: KIP84_02565, KIP84_08035, KIP84_09345, KIP84_12915; long-chain-acyl-CoA dehydrogenase: KIP84_02340, KIP84_05880; acyl-CoA dehydrogenase: KIP84_05605.
22) trans-Hex-2-enoyl-CoA <=> (S)-Hydroxyhexanoyl-CoA. (S)-Hydroxyhexanoyl-CoA <=> trans-Hex-2-enoyl-CoA + H2O (R04749, EC 4.2.1.17). Catalysed by enoyl-CoA hydratase: KIP84_10705, KIP84_10915, KIP84_17995; 3-hydroxyacyl-CoA dehydrogenase / enoyl-CoA hydratase / 3-hydroxybutyryl-CoA epimerase: KIP84_03155; 3-hydroxyacyl-CoA dehydrogenase / enoyl-CoA hydratase / 3-hydroxybutyryl-CoA epimerase / enoyl-CoA isomerase: fadB.
23) (S)-Hydroxyhexanoyl-CoA <=> 3-Oxohexanoyl-CoA. (S)-Hydroxyhexanoyl-CoA + NAD+ <=> 3-Oxohexanoyl-CoA + NADH + H+ (R04748, EC 1.1.1.35). Catalysed by 3-hydroxyacyl-CoA dehydrogenase / enoyl-CoA hydratase / 3-hydroxybutyryl-CoA epimerase: KIP84_03155; 3-hydroxyacyl-CoA dehydrogenase / enoyl-CoA hydratase / 3-hydroxybutyryl-CoA epimerase / enoyl-CoA isomerase: fadB.
24) 3-Oxohexanoyl-CoA <=> Butanoyl-CoA + Acetyl-CoA. Acetyl-CoA + Butanoyl-CoA <=> CoA + 3-Oxohexanoyl-CoA (R01177, EC 2.3.1.16, 2.3.1.9). Catalysed by acetyl-CoA C-acetyltransferase: KIP84_03160, KIP84_03205, KIP84_07065, KIP84_08985; acetyl-CoA acyltransferase: fadA.
25) Butanoyl-CoA <=> Crotonoyl-CoA. Butanoyl-CoA + FAD <=> FADH2 + Crotonoyl-CoA (R01175, EC 1.3.8.1, 1.3.8.7, 1.3.99.-). Catalysed by butyryl-CoA dehydrogenase: KIP84_18000; acyl-CoA dehydrogenase: KIP84_02565, KIP84_08035, KIP84_09345, KIP84_12915; acyl-CoA dehydrogenase: KIP84_05605.
26) Crotonoyl-CoA <=> (S)-3-Hydroxybutanoyl-CoA. (S)-3-Hydroxybutanoyl-CoA <=> Crotonoyl-CoA + H2O (R03026, EC 4.2.1.17). Catalysed by enoyl-CoA hydratase: KIP84_10705, KIP84_10915, KIP84_17995; 3-hydroxyacyl-CoA dehydrogenase / enoyl-CoA hydratase / 3-hydroxybutyryl-CoA epimerase: KIP84_03155; 3-hydroxyacyl-CoA dehydrogenase / enoyl-CoA hydratase / 3-hydroxybutyryl-CoA epimerase / enoyl-CoA isomerase: fadB.
27) (S)-3-Hydroxybutanoyl-CoA <=> Acetoacetyl-CoA. (S)-3-Hydroxybutanoyl-CoA + NAD+ <=> Acetoacetyl-CoA + NADH + H+ (R01975, EC 1.1.1.35). Catalysed by 3-hydroxyacyl-CoA dehydrogenase / enoyl-CoA hydratase / 3-hydroxybutyryl-CoA epimerase: KIP84_03155; 3-hydroxyacyl-CoA dehydrogenase / enoyl-CoA hydratase / 3-hydroxybutyryl-CoA epimerase / enoyl-CoA isomerase: fadB.
28) Acetoacetyl-CoA <=> Acetyl-CoA. 2 Acetyl-CoA <=> CoA + Acetoacetyl-CoA (R00238, EC 2.3.1.16, 2.3.1.9). Catalysed by acetyl-CoA C-acetyltransferase: KIP84_03160, KIP84_03205, KIP84_07065, KIP84_08985; acetyl-CoA acyltransferase: fadA.

## Citrate cycle (TCA cycle, Krebs cycle) (module M00009, complete in this genome)
1) Acetyl-CoA + Oxaloacetate <=> Citrate. Citrate + CoA <=> Acetyl-CoA + H2O + Oxaloacetate (R00351, EC 2.3.3.1, 2.3.3.5). Catalysed by citrate synthase: gltA (KIP84_03985); 2-methylcitrate synthase: prpC (KIP84_18170).
2) Citrate <=> Isocitrate. Citrate <=> cis-Aconitate + H2O (R01325, EC 4.2.1.3). Catalysed by aconitate hydratase 2 / 2-methylisocitrate dehydratase: KIP84_06670; aconitate hydratase A / 2-methylisocitrate dehydratase: acnA (KIP84_15815). Then: Isocitrate <=> cis-Aconitate + H2O (R01900, EC 4.2.1.3). Catalysed by aconitate hydratase 2 / 2-methylisocitrate dehydratase: KIP84_06670; aconitate hydratase A / 2-methylisocitrate dehydratase: acnA. Alternatively: Citrate <=> Isocitrate (R01324, EC 4.2.1.3). Catalysed by aconitate hydratase 2 / 2-methylisocitrate dehydratase: KIP84_06670; aconitate hydratase A / 2-methylisocitrate dehydratase: acnA.
3) Isocitrate <=> 2-Oxoglutarate. Isocitrate + NADP+ <=> Oxalosuccinate + NADPH + H+ (R01899, EC 1.1.1.42). Catalysed by isocitrate dehydrogenase: KIP84_05010, icd (KIP84_05020). Then: Oxalosuccinate <=> 2-Oxoglutarate + CO2 (R00268, EC 1.1.1.42). Catalysed by isocitrate dehydrogenase: KIP84_05010, icd. Alternatively: Isocitrate + NADP+ <=> 2-Oxoglutarate + CO2 + NADPH + H+ (R00267, EC 1.1.1.42). Catalysed by isocitrate dehydrogenase: KIP84_05010, icd.
4) 2-Oxoglutarate + Enzyme N6-(lipoyl)lysine => [Dihydrolipoyllysine-residue succinyltransferase] S-succinyldihydrolipoyllysine. 2-Oxoglutarate + Thiamin diphosphate <=> 3-Carboxy-1-hydroxypropyl-ThPP + CO2 (R00621, EC 1.2.4.2). Catalysed by 2-oxoglutarate dehydrogenase E1 component: KIP84_04025. Then: 3-Carboxy-1-hydroxypropyl-ThPP + Enzyme N6-(lipoyl)lysine <=> [Dihydrolipoyllysine-residue succinyltransferase] S-succinyldihydrolipoyllysine + Thiamin diphosphate (R03316, EC 1.2.4.2). Catalysed by 2-oxoglutarate dehydrogenase E1 component: KIP84_04025. Alternatively: 2-Oxoglutarate + Enzyme N6-(lipoyl)lysine <=> [Dihydrolipoyllysine-residue succinyltransferase] S-succinyldihydrolipoyllysine + CO2 (R01700, EC 1.2.4.2). Catalysed by 2-oxoglutarate dehydrogenase E1 component: KIP84_04025.
5) [Dihydrolipoyllysine-residue succinyltransferase] S-succinyldihydrolipoyllysine => Succinyl-CoA + Enzyme N6-(dihydrolipoyl)lysine. Succinyl-CoA + Enzyme N6-(dihydrolipoyl)lysine <=> CoA + [Dihydrolipoyllysine-residue succinyltransferase] S-succinyldihydrolipoyllysine (R02570, EC 2.3.1.61). Catalysed by 2-oxoglutarate dehydrogenase E2 component (dihydrolipoamide succinyltransferase): odhB (KIP84_04030).
6) Enzyme N6-(dihydrolipoyl)lysine <=> Enzyme N6-(lipoyl)lysine. Enzyme N6-(dihydrolipoyl)lysine + NAD+ <=> Enzyme N6-(lipoyl)lysine + NADH + H+ (R07618, EC 1.8.1.4). Catalysed by dihydrolipoyl dehydrogenase: KIP84_02750, lpdA (KIP84_04035), lpdA (KIP84_09080).
7) Succinyl-CoA <=> Succinate. ATP + Succinate + CoA <=> ADP + Orthophosphate + Succinyl-CoA (R00405, EC 6.2.1.5). Catalysed by succinyl-CoA synthetase alpha subunit: sucD (KIP84_04045); succinyl-CoA synthetase beta subunit: sucC (KIP84_04040). Alternatively: Succinyl-CoA + Acetate <=> Acetyl-CoA + Succinate (R10343, EC 2.8.3.18). Catalysed by succinyl-CoA:acetate CoA-transferase: KIP84_01395.
8) Succinate <=> Fumarate. Quinone + Succinate <=> Hydroquinone + Fumarate (R02164, EC 1.3.5.1). Catalysed by succinate dehydrogenase flavoprotein subunit: KIP84_04005; succinate dehydrogenase iron-sulfur subunit: KIP84_04010; succinate dehydrogenase cytochrome b subunit: sdhC (KIP84_03995); succinate dehydrogenase membrane anchor subunit: sdhD (KIP84_04000).
9) Fumarate <=> (S)-Malate. (S)-Malate <=> Fumarate + H2O (R01082, EC 4.2.1.2). Catalysed by fumarate hydratase, class I: KIP84_16160; fumarate hydratase, class II: fumC (KIP84_07405).
10) (S)-Malate <=> Oxaloacetate. (S)-Malate + NAD+ <=> Oxaloacetate + NADH + H+ (R00342, EC 1.1.1.37). Catalysed by malate dehydrogenase: KIP84_02495. Alternatively: (S)-Malate + Quinone <=> Oxaloacetate + Hydroquinone (R00361, EC 1.1.5.4). Catalysed by malate dehydrogenase (quinone): mqo (KIP84_13890).

## Tetrahydrofolate biosynthesis, GTP => THF (module M00126, complete in this genome)
1) GTP <=> Formamidopyrimidine nucleoside triphosphate. GTP + H2O <=> Formamidopyrimidine nucleoside triphosphate (R00428, EC 3.5.4.16). Catalysed by GTP cyclohydrolase IA: folE (KIP84_05455); GTP cyclohydrolase IB: KIP84_11455.
2) Formamidopyrimidine nucleoside triphosphate <=> 2,5-Diaminopyrimidine nucleoside triphosphate. Formamidopyrimidine nucleoside triphosphate + H2O <=> 2,5-Diaminopyrimidine nucleoside triphosphate + Formate (R05046, EC 3.5.4.16). Catalysed by GTP cyclohydrolase IA: folE; GTP cyclohydrolase IB: KIP84_11455.
3) 2,5-Diaminopyrimidine nucleoside triphosphate <=> 2,5-Diamino-6-(5'-triphosphoryl-3',4'-trihydroxy-2'-oxopentyl)-amino-4-oxopyrimidine (R05048, EC 3.5.4.16). Catalysed by GTP cyclohydrolase IA: folE; GTP cyclohydrolase IB: KIP84_11455.
4) 2,5-Diamino-6-(5'-triphosphoryl-3',4'-trihydroxy-2'-oxopentyl)-amino-4-oxopyrimidine <=> 7,8-Dihydroneopterin 3'-triphosphate. 7,8-Dihydroneopterin 3'-triphosphate + H2O <=> 2,5-Diamino-6-(5'-triphosphoryl-3',4'-trihydroxy-2'-oxopentyl)-amino-4-oxopyrimidine (R04639, EC 3.5.4.16). Catalysed by GTP cyclohydrolase IA: folE; GTP cyclohydrolase IB: KIP84_11455.
5) 7,8-Dihydroneopterin 3'-triphosphate <=> Dihydroneopterin phosphate. Reaction R04638. No gene is listed for this step.
6) Dihydroneopterin phosphate <=> 7,8-Dihydroneopterin. Reaction R04621. No gene is listed for this step.
  Alternative to steps 5-6: 7,8-Dihydroneopterin 3'-triphosphate <=> 7,8-Dihydroneopterin. 7,8-Dihydroneopterin 3'-triphosphate + 3 H2O <=> 7,8-Dihydroneopterin + 3 Orthophosphate (R04620, EC 3.1.3.1). Catalysed by alkaline phosphatase D: KIP84_04200.
7) 7,8-Dihydroneopterin <=> 6-(Hydroxymethyl)-7,8-dihydropterin. 7,8-Dihydroneopterin <=> Glycolaldehyde + 6-(Hydroxymethyl)-7,8-dihydropterin (R03504, EC 4.1.2.25). Catalysed by 7,8-dihydroneopterin aldolase/epimerase/oxygenase: folB (KIP84_06595).
8) 6-(Hydroxymethyl)-7,8-dihydropterin <=> 6-Hydroxymethyl-7,8-dihydropterin diphosphate. ATP + 6-(Hydroxymethyl)-7,8-dihydropterin <=> AMP + 6-Hydroxymethyl-7,8-dihydropterin diphosphate (R03503, EC 2.7.6.3). Catalysed by 2-amino-4-hydroxy-6-hydroxymethyldihydropteridine diphosphokinase: KIP84_06600, folK (KIP84_15475).
9) From the product of step 7: 6-(Hydroxymethyl)-7,8-dihydropterin <=> Dihydropteroate. 6-(Hydroxymethyl)-7,8-dihydropterin + 4-Aminobenzoate <=> Dihydropteroate + H2O (R03066, EC 2.5.1.15). Catalysed by dihydropteroate synthase: folP (KIP84_04180).
10) From the product of step 8: 6-Hydroxymethyl-7,8-dihydropterin diphosphate <=> Dihydropteroate. 6-Hydroxymethyl-7,8-dihydropterin diphosphate + 4-Aminobenzoate <=> Diphosphate + Dihydropteroate (R03067, EC 2.5.1.15). Catalysed by dihydropteroate synthase: folP.
11) Dihydropteroate <=> Dihydrofolate. ATP + Dihydropteroate + L-Glutamate <=> ADP + Orthophosphate + Dihydrofolate (R02237, EC 6.3.2.12, 6.3.2.17). Catalysed by dihydrofolate synthase / folylpolyglutamate synthase: folC (KIP84_03090).
12) Dihydrofolate <=> Tetrahydrofolate. Tetrahydrofolate + NAD+ <=> Dihydrofolate + NADH + H+ (R00936, EC 1.5.1.3). Catalysed by dihydrofolate reductase: KIP84_16280. Alternatively: Tetrahydrofolate + NADP+ <=> Dihydrofolate + NADPH + H+ (R00939, EC 1.5.1.3). Catalysed by dihydrofolate reductase: KIP84_16280.

## De novo purine biosynthesis, PRPP + glutamine => IMP (module M00048, complete in this genome)
1) 5-Phospho-alpha-D-ribose 1-diphosphate + L-Glutamine <=> 5-Phosphoribosylamine. 5-Phosphoribosylamine + Diphosphate + L-Glutamate <=> L-Glutamine + 5-Phospho-alpha-D-ribose 1-diphosphate + H2O (R01072, EC 2.4.2.14). Catalysed by amidophosphoribosyltransferase: purF (KIP84_06030).
2) 5-Phosphoribosylamine <=> 5'-Phosphoribosylglycinamide. ATP + 5-Phosphoribosylamine + Glycine <=> ADP + Orthophosphate + 5'-Phosphoribosylglycinamide (R04144, EC 6.3.4.13). Catalysed by phosphoribosylamine---glycine ligase: purD (KIP84_06370).
3) 5'-Phosphoribosylglycinamide <=> 5'-Phosphoribosyl-N-formylglycinamide. 10-Formyltetrahydrofolate + 5'-Phosphoribosylglycinamide <=> Tetrahydrofolate + 5'-Phosphoribosyl-N-formylglycinamide (R04325, EC 2.1.2.2). Catalysed by phosphoribosylglycinamide formyltransferase 1: KIP84_04550. Alternatively: Formate + ATP + 5'-Phosphoribosylglycinamide <=> ADP + Orthophosphate + 5'-Phosphoribosyl-N-formylglycinamide (R06974, EC 6.3.1.21). Catalysed by phosphoribosylglycinamide formyltransferase 2: purT (KIP84_10110).
4) 5'-Phosphoribosyl-N-formylglycinamide <=> 2-(Formamido)-N1-(5'-phosphoribosyl)acetamidine. ATP + 5'-Phosphoribosyl-N-formylglycinamide + L-Glutamine + H2O <=> ADP + Orthophosphate + 2-(Formamido)-N1-(5'-phosphoribosyl)acetamidine + L-Glutamate (R04463, EC 6.3.5.3). Catalysed by phosphoribosylformylglycinamidine synthase: purL (KIP84_04660).
5) 2-(Formamido)-N1-(5'-phosphoribosyl)acetamidine <=> Aminoimidazole ribotide. ATP + 2-(Formamido)-N1-(5'-phosphoribosyl)acetamidine <=> ADP + Orthophosphate + Aminoimidazole ribotide (R04208, EC 6.3.3.1). Catalysed by phosphoribosylformylglycinamidine cyclo-ligase: purM (KIP84_04555).
6) Aminoimidazole ribotide <=> 5-Carboxyamino-1-(5-phospho-D-ribosyl)imidazole. ATP + Aminoimidazole ribotide + HCO3- <=> ADP + Orthophosphate + 5-Carboxyamino-1-(5-phospho-D-ribosyl)imidazole (R07404, EC 6.3.4.18). Catalysed by 5-(carboxyamino)imidazole ribonucleotide synthase: KIP84_18570.
7) 5-Carboxyamino-1-(5-phospho-D-ribosyl)imidazole <=> 1-(5-Phospho-D-ribosyl)-5-amino-4-imidazolecarboxylate (R07405, EC 5.4.99.18). Catalysed by 5-(carboxyamino)imidazole ribonucleotide mutase: purE (KIP84_18575).
8) 1-(5-Phospho-D-ribosyl)-5-amino-4-imidazolecarboxylate <=> 1-(5'-Phosphoribosyl)-5-amino-4-(N-succinocarboxamide)-imidazole. ATP + 1-(5-Phospho-D-ribosyl)-5-amino-4-imidazolecarboxylate + L-Aspartate <=> ADP + Orthophosphate + 1-(5'-Phosphoribosyl)-5-amino-4-(N-succinocarboxamide)-imidazole (R04591, EC 6.3.2.6). Catalysed by phosphoribosylaminoimidazole-succinocarboxamide synthase: purC (KIP84_00295).
9) 1-(5'-Phosphoribosyl)-5-amino-4-(N-succinocarboxamide)-imidazole <=> 1-(5'-Phosphoribosyl)-5-amino-4-imidazolecarboxamide. 1-(5'-Phosphoribosyl)-5-amino-4-(N-succinocarboxamide)-imidazole <=> Fumarate + 1-(5'-Phosphoribosyl)-5-amino-4-imidazolecarboxamide (R04559, EC 4.3.2.2). Catalysed by adenylosuccinate lyase: purB (KIP84_05190).
